Fatty acid biosynthesis in Yarrowia lipolytica CLIB122
Subsystem of blankName (JBiaggi/GECKO), a genome-scale metabolic model of Yarrowia lipolytica CLIB122. It holds 25 reactions and 9 genes.

1. acetyl-CoA carboxylase
   ATP + bicarbonate + acetyl-CoA + 5.19298e-05 prot_Q6C416 + 0.000193762 prot_Q6CC91 => H+_p+1 + ADP + malonyl-CoA + phosphate  (cytoplasm)
   Genes: YALI0C11407g and YALI0E30591g

2. acetyl-Coa carboxylase
   bicarbonate [mitochondrion] + ATP [mitochondrion] + acetyl-CoA [mitochondrion] + 2.31741 prot_Q6CC91 [cytoplasm] => ADP [mitochondrion] + malonyl-CoA [mitochondrion] + H+_p+1 [mitochondrion] + phosphate [mitochondrion]
   Genes: YALI0C11407g

3. malonyl-CoA-ACP transacylase
   ACP1 [mitochondrion] + malonyl-CoA [mitochondrion] + 0.390526 prot_Q6BZV1 [cytoplasm] + 0.107641 prot_Q6C926 [cytoplasm] + 0.368364 prot_Q6CBE4 [cytoplasm] + 0.311795 prot_Q6CGI2 [cytoplasm] => coenzyme A [mitochondrion] + carboxyacetyl-ACP [mitochondrion]
   Genes: YALI0F30679g and YALI0A19096g and YALI0C19624g and YALI0D14850g

4. B-ketoacyl-ACP synthase (acetoacetyl-ACP)
   acetyl-ACP [mitochondrion] + H+_p+1 [mitochondrion] + carboxyacetyl-ACP [mitochondrion] + 258.186 prot_Q6BZV1 [cytoplasm] + 71.1643 prot_Q6C926 [cytoplasm] => acetoacetyl-ACP [mitochondrion] + ACP1 [mitochondrion] + carbon dioxide [mitochondrion]
   Genes: YALI0F30679g and YALI0D14850g

5. 3-oxoacyl-ACP reductase (3-hydroxybutanoyl-ACP)
   acetoacetyl-ACP [mitochondrion] + NADPH [mitochondrion] + H+_p+1 [mitochondrion] + 0.538497 prot_Q6BZY3 [cytoplasm] => 3-hydroxybutanoyl-ACP [mitochondrion] + NADP(+) [mitochondrion]
   Genes: YALI0F29975g

6. 3-hydroxyacyl-thioester dehydratase (trans-but-2-enoyl-ACP)
   3-hydroxybutanoyl-ACP [mitochondrion] + 0.694255 prot_Q6CGI2 [cytoplasm] => trans-but-2-enoyl-ACP [mitochondrion] + H2O [mitochondrion]
   Genes: YALI0A19096g

7. 3-hydroxyacyl-thioester dehydratase (trans-but-2-enoyl-ACP) (reversible)
   trans-but-2-enoyl-ACP [mitochondrion] + H2O [mitochondrion] + 0.694255 prot_Q6CGI2 [cytoplasm] => 3-hydroxybutanoyl-ACP [mitochondrion]
   Genes: YALI0A19096g

8. enoyl-ACP reductase (butanoyl-ACP)
   trans-but-2-enoyl-ACP [mitochondrion] + NADPH [mitochondrion] + H+_p+1 [mitochondrion] + 0.297302 prot_Q6CBE4 [cytoplasm] => butanoyl-ACP [mitochondrion] + NADP(+) [mitochondrion]
   Genes: YALI0C19624g

9. B-ketoacyl-ACP synthase (3-oxo-hexanoyl-ACP)
   butanoyl-ACP [mitochondrion] + H+_p+1 [mitochondrion] + carboxyacetyl-ACP [mitochondrion] + 258.186 prot_Q6BZV1 [cytoplasm] + 71.1643 prot_Q6C926 [cytoplasm] => 3-oxo-hexanoyl-ACP [mitochondrion] + ACP1 [mitochondrion] + carbon dioxide [mitochondrion]
   Genes: YALI0F30679g and YALI0D14850g

10. 3-oxoacyl-ACP reductase (3-hydroxyhexanoyl-ACP)
   3-oxo-hexanoyl-ACP [mitochondrion] + NADPH [mitochondrion] + H+_p+1 [mitochondrion] + 0.538497 prot_Q6BZY3 [cytoplasm] => 3-hydroxyhexanoyl-ACP [mitochondrion] + NADP(+) [mitochondrion]
   Genes: YALI0F29975g

11. 3-hydroxyacyl-thioester dehydratase (trans-hex-2-enoyl-ACP)
   3-hydroxyhexanoyl-ACP [mitochondrion] + 0.694255 prot_Q6CGI2 [cytoplasm] => trans-hex-2-enoyl-ACP [mitochondrion] + H2O [mitochondrion]
   Genes: YALI0A19096g

12. 3-hydroxyacyl-thioester dehydratase (trans-hex-2-enoyl-ACP) (reversible)
   trans-hex-2-enoyl-ACP [mitochondrion] + H2O [mitochondrion] + 0.694255 prot_Q6CGI2 [cytoplasm] => 3-hydroxyhexanoyl-ACP [mitochondrion]
   Genes: YALI0A19096g

13. enoyl-ACP reductase (hexanoyl-ACP)
   trans-hex-2-enoyl-ACP [mitochondrion] + NADPH [mitochondrion] + H+_p+1 [mitochondrion] + 0.297302 prot_Q6CBE4 [cytoplasm] => hexanoyl-ACP [mitochondrion] + NADP(+) [mitochondrion]
   Genes: YALI0C19624g

14. B-ketoacyl-ACP synthase (3-oxo-octanoyl-ACP)
   hexanoyl-ACP [mitochondrion] + H+_p+1 [mitochondrion] + carboxyacetyl-ACP [mitochondrion] + 258.186 prot_Q6BZV1 [cytoplasm] + 71.1643 prot_Q6C926 [cytoplasm] => 3-oxo-octanoyl-ACP [mitochondrion] + ACP1 [mitochondrion] + carbon dioxide [mitochondrion]
   Genes: YALI0F30679g and YALI0D14850g

15. 3-oxoacyl-ACP reductase (3-hydroxyoctanoyl-ACP)
   3-oxo-octanoyl-ACP [mitochondrion] + NADPH [mitochondrion] + H+_p+1 [mitochondrion] + 0.538497 prot_Q6BZY3 [cytoplasm] => 3-hydroxyoctanoyl-ACP [mitochondrion] + NADP(+) [mitochondrion]
   Genes: YALI0F29975g

16. 3-hydroxyacyl-thioester dehydratase (trans-oct-2-enoyl-ACP)
   3-hydroxyoctanoyl-ACP [mitochondrion] + 0.694255 prot_Q6CGI2 [cytoplasm] => trans-oct-2-enoyl-ACP [mitochondrion] + H2O [mitochondrion]
   Genes: YALI0A19096g

17. 3-hydroxyacyl-thioester dehydratase (trans-oct-2-enoyl-ACP) (reversible)
   trans-oct-2-enoyl-ACP [mitochondrion] + H2O [mitochondrion] + 0.694255 prot_Q6CGI2 [cytoplasm] => 3-hydroxyoctanoyl-ACP [mitochondrion]
   Genes: YALI0A19096g

18. enoyl-ACP reductase (octanoyl-ACP)
   trans-oct-2-enoyl-ACP [mitochondrion] + NADPH [mitochondrion] + H+_p+1 [mitochondrion] + 0.297302 prot_Q6CBE4 [cytoplasm] => octanoyl-ACP [mitochondrion] + NADP(+) [mitochondrion]
   Genes: YALI0C19624g

19. malonyl-CoA-ACP transacylase
   ACP1 [mitochondrion] + malonyl-CoA [mitochondrion] + 0.0751472 prot_Q6BZY3 [cytoplasm] + 0.0922972 prot_Q6C5F2 [cytoplasm] + 0.0400806 prot_Q6C7X2 [cytoplasm] => coenzyme A [mitochondrion] + carboxyacetyl-ACP [mitochondrion]
   Genes: YALI0D24629g and YALI0F29975g and YALI0E18590g

20. malonyl-CoA-ACP transacylase (reversible)
   coenzyme A [mitochondrion] + carboxyacetyl-ACP [mitochondrion] + 0.177422 prot_Q6BZV1 [cytoplasm] + 0.0489032 prot_Q6C926 [cytoplasm] + 0.167354 prot_Q6CBE4 [cytoplasm] + 0.141653 prot_Q6CGI2 [cytoplasm] => ACP1 [mitochondrion] + malonyl-CoA [mitochondrion]
   Genes: YALI0F30679g and YALI0A19096g and YALI0C19624g and YALI0D14850g

21. acetyl-CoA ACP transacylase
   ACP1 [mitochondrion] + acetyl-CoA [mitochondrion] + 0.286798 prot_Q6BZV1 [cytoplasm] + 0.0790509 prot_Q6C926 [cytoplasm] + 0.270523 prot_Q6CBE4 [cytoplasm] + 0.228979 prot_Q6CGI2 [cytoplasm] => acetyl-ACP [mitochondrion] + coenzyme A [mitochondrion]
   Genes: YALI0F30679g and YALI0A19096g and YALI0C19624g and YALI0D14850g

22. acetyl-CoA ACP transacylase (reversible)
   acetyl-ACP [mitochondrion] + coenzyme A [mitochondrion] + 0.177422 prot_Q6BZV1 [cytoplasm] + 0.0489032 prot_Q6C926 [cytoplasm] + 0.167354 prot_Q6CBE4 [cytoplasm] + 0.141653 prot_Q6CGI2 [cytoplasm] => ACP1 [mitochondrion] + acetyl-CoA [mitochondrion]
   Genes: YALI0F30679g and YALI0A19096g and YALI0C19624g and YALI0D14850g

23. acetyl-CoA ACP transacylase
   ACP1 [mitochondrion] + acetyl-CoA [mitochondrion] + 0.392951 prot_Q6BZY3 [cytoplasm] + 0.48263 prot_Q6C5F2 [cytoplasm] + 0.209585 prot_Q6C7X2 [cytoplasm] => acetyl-ACP [mitochondrion] + coenzyme A [mitochondrion]
   Genes: YALI0D24629g and YALI0F29975g and YALI0E18590g

24. acetyl-CoA ACP transacylase (reversible)
   acetyl-ACP [mitochondrion] + coenzyme A [mitochondrion] + 0.33431 prot_Q6BZY3 [cytoplasm] + 0.410606 prot_Q6C5F2 [cytoplasm] + 0.178308 prot_Q6C7X2 [cytoplasm] => ACP1 [mitochondrion] + acetyl-CoA [mitochondrion]
   Genes: YALI0D24629g and YALI0F29975g and YALI0E18590g

25. malonyl-CoA-ACP transacylase (reversible)
   coenzyme A [mitochondrion] + carboxyacetyl-ACP [mitochondrion] + 0.33431 prot_Q6BZY3 [cytoplasm] + 0.410606 prot_Q6C5F2 [cytoplasm] + 0.178308 prot_Q6C7X2 [cytoplasm] => ACP1 [mitochondrion] + malonyl-CoA [mitochondrion]
   Genes: YALI0D24629g and YALI0F29975g and YALI0E18590g

Genes: YALI0C11407g, YALI0E30591g, YALI0F30679g, YALI0D14850g, YALI0F29975g, YALI0A19096g, YALI0C19624g, YALI0D24629g, YALI0E18590g